Cardiolipin Biosynthesis CL(i-12:0/i-18:0/i-22:0/25:0) (PW551141)

Organism: Mus musculus
Category: Metabolic
Propagated by homology from PW481307

Reactions among these elements
1. Dihydroxyacetone phosphate + NADH => Glycerol 3-phosphate + NAD; catalysed by Glycerol-3-phosphate dehydrogenase [NAD(+)], cytoplasmic (Gpd1)
2. Isododecanoyl-CoA + Glycerol 3-phosphate => Coenzyme A + LysoPA(i-12:0/0:0); catalysed by Glycerol-3-phosphate acyltransferase
3. LysoPA(i-12:0/0:0) + Isooctadecanoyl-CoA => PA(i-12:0/i-18:0) + Coenzyme A; catalysed by 1-Acyl-sn-glycerol-3-phosphate acyltransferase epsilon
4. Cytidine triphosphate + PA(i-12:0/i-18:0) => Pyrophosphate + CDP-DG(i-12:0/i-18:0); catalysed by Phosphatidate cytidylyltransferase 2
5. CDP-DG(i-12:0/i-18:0) + Glycerol 3-phosphate => PGP(i-12:0/i-18:0) + Cytidine monophosphate; catalysed by CDP-diacylglycerol--glycerol-3-phosphate 3-phosphatidyltransferase, mitochondrial

Proteins
Glycerol-3-phosphate dehydrogenase [NAD(+)], cytoplasmic (Gpd1, P13707); Glycerol-3-phosphate dehydrogenase [NAD(+)], cytoplasmic (Gpd1, Q5DTS5); 1-Acyl-sn-glycerol-3-phosphate acyltransferase epsilon (Agpat5, Q9D1E8); 1-acyl-sn-glycerol-3-phosphate acyltransferase epsilon (Agpat5, Q8CGN6); Phosphatidate cytidylyltransferase 2 (Cds2, Q99L43); Phosphatidate cytidylyltransferase 2 (Cds2, Q6NSU1); CDP-diacylglycerol--glycerol-3-phosphate 3-phosphatidyltransferase, mitochondrial (Pgs1, Q8BHF7); CDP-diacylglycerol--glycerol-3-phosphate 3-phosphatidyltransferase, mitochondrial (Pgs1, Q8R4R7); Phosphatidylglycerophosphatase and protein-tyrosine phosphatase 1 (Ptpmt1, Q66GT5); Phosphatidylglycerophosphatase and protein-tyrosine phosphatase 1 (Ptpmt1, Q9D622); Glycerol-3-phosphate acyltransferase; Cardiolipin synthase

Genes in the diagram
Gpam, Crls1

Metabolites
CDP-DG(i-12:0/i-18:0); Coenzyme A; Cytidine monophosphate; Cytidine triphosphate; Dihydroxyacetone phosphate; Glycerol 3-phosphate; Hydrogen Ion; Isododecanoyl-CoA; Isooctadecanoyl-CoA; LysoPA(i-12:0/0:0); NAD; NADH; PA(i-12:0/i-18:0); PG(16:0/16:0); PGP(i-12:0/i-18:0); Phosphate; Pyrophosphate; Water

Description
Cardiolipin (CL) is an important component of the inner mitochondrial membrane where it constitutes about 20% of the total lipid composition. It is essential for the optimal function of numerous enzymes that are involved in mitochondrial energy metabolism (Wikipedia). Cardiolipin biosynthesis occurs mainly in the mitochondria, but there also exists an alternative synthesis route for CDP-diacylglycerol that takes place in the endoplasmic reticulum. This second route may supplement this pathway. All membrane-localized enzymes are coloured dark green in the image. First, dihydroxyacetone phosphate (or glycerone phosphate) from glycolysis is used by the cytosolic enzyme glycerol-3-phosphate dehydrogenase [NAD(+)] to synthesize sn-glycerol 3-phosphate. Second, the mitochondrial outer membrane enzyme glycerol-3-phosphate acyltransferase esterifies an acyl-group to the sn-1 position of sn-glycerol 3-phosphate to form 1-acyl-sn-glycerol 3-phosphate (lysophosphatidic acid or LPA). Third, the enzyme 1-acyl-sn-glycerol-3-phosphate acyltransferase converts LPA into phosphatidic acid (PA or 1,2-diacyl-sn-glycerol 3-phosphate) by esterifying an acyl-group to the sn-2 position of the glycerol backbone. PA is then transferred to the inner mitochondrial membrane to continue cardiolipin synthesis. Fourth, magnesium-dependent phosphatidate cytidylyltransferase catalyzes the conversion of PA into CDP-diacylglycerol. Fifth, CDP-diacylglycerol--glycerol-3-phosphate 3-phosphatidyltransferase synthesizes phosphatidylglycerophosphate (PGP). Sixth, phosphatidylglycerophosphatase and protein-tyrosine phosphatase dephosphorylates PGP to form phosphatidylglycerol (PG). Last, cardiolipin synthase catalyzes the synthesis of cardiolipin by transferring a phosphatidyl group from a second CDP-diacylglycerol to PG. It requires a divalent metal cation cofactor.